One subsystem of blankName (saracardoso/Metabolic_Models), a genome-scale metabolic model of Homo sapiens: 10 reactions and 13 genes.

- globotriaosylceramide + UDP-N-acetyl-D-galactosamine => globoside + H+ + UDP in the lysosome. MAR00806 (EC 2.4.1.79), encoded by B3GALNT1. Closed in the default model.
- LacCer pool + UDP-galactose => globotriaosylceramide + H+ + UDP in the cytosol. MAR00801 (EC 2.4.1.228), encoded by A4GALT. Closed in the default model.
- globotriaosylceramide + H2O => galactose + LacCer pool in the cytosol. MAR00803 (EC 3.2.1.22), encoded by GLA. Closed in the default model.
- globotriaosylceramide + UDP-N-acetyl-D-galactosamine => globoside + H+ + UDP in the cytosol. MAR00805 (EC 2.4.1.79), encoded by B3GALNT1. Closed in the default model.
- globoside + H2O => globotriaosylceramide + N-acetylgalactosamine in the cytosol. MAR00807 (EC 3.2.1.52), encoded by HEXB or HEXD or HEXA.
- globoside + UDP-galactose => galactosylgloboside + H+ + UDP in the cytosol. MAR00809 (EC 2.4.1.-), encoded by B3GALT5. Closed in the default model.
- CMP-N-acetylneuraminate + galactosylgloboside => CMP + monosialylgalactosylgloboside in the cytosol. MAR00812 (EC 2.4.99.4), encoded by ST3GAL1 or ST3GAL4 or ST3GAL2. Closed in the default model.
- monosialylgalactosylgloboside + UDP-N-acetyl-D-galactosamine => H+ + UDP + V3(NeuAc)2-Gb5Cer in the cytosol. MAR00814 (EC 2.4.99.8), encoded by ST8SIA1. Closed in the default model.
- globoside + UDP-N-acetyl-D-galactosamine => H+ + IV3GalNAca-Gb4Cer + UDP in the cytosol. MAR00810 (EC 2.4.1.88), encoded by GBGT1.
- H2O + IV3GalNAca-Gb4Cer => globoside + N-acetylgalactosamine in the cytosol. MAR00811 (EC 3.2.1.49), encoded by NAGA.

Genes: A4GALT, GLA, B3GALNT1, HEXB, HEXD, HEXA, B3GALT5, GBGT1, NAGA, ST3GAL1, ST3GAL4, ST3GAL2, ST8SIA1

Subsystem: Glycosphingolipid biosynthesis-globo series